iCTH775 (maranasgroup/iCTH669): Valine, leucine, and isoleucine metabolism
Organism: an organism or community that the file does not name
11 reactions and 12 genes.
The model file names no subsystems; reactions are grouped by the subsystem or pathway that their identifiers have in BiGG, VMH, KEGG or MetaCyc, so a group may be only a fragment of its pathway.

1. 3-isopropylmalate dehydratase (IPPMIa), EC 4.2.1.33
   3 Isopropylmalate c ⇌ 2 Isopropylmaleate c + H2O_c  (cytosol)
   Genes: CLO1313_RS14655_CDS_1 or CLO1313_RS14650_CDS_1

2. 2-isopropylmalate hydratase (IPPMIb), EC 4.2.1.33
   2 Isopropylmalate c ⇌ 2 Isopropylmaleate c + H2O_c  (cytosol)
   Genes: CLO1313_RS14655_CDS_1 or CLO1313_RS14650_CDS_1

3. 2-isopropylmalate synthase (IPPS), EC 2.3.3.13
   3 Methyl 2 oxobutanoate c + Acetyl CoA c + H2O_c → 2 Isopropylmalate c + CoA_c + H plus c  (cytosol)
   Genes: CLO1313_RS04395_CDS_1 or CLO1313_RS00545_CDS_1 or CLO1313_RS03665_CDS_1

4. Acetolactate synthase (ACLS), EC 2.2.1.6
   H plus c + 2 Pyruvate_c → ALCTT_c + CO2_c  (cytosol)
   Genes: (CLO1313_RS00530_CDS_1 and CLO1313_RS00535_CDS_1) or CLO1313_RS01575_CDS_1

5. Ketol-acid reductoisomerase (2,3-dihydroxy-3-methylbutanoate) (KARA1), EC 1.1.1.86
   ALCTT_c + H plus c + NADPH_c → 2 3 Dihydroxy isovalerate c + NADP_c  (cytosol)
   Genes: Cthe_2518

6. Dihydroxy-acid dehydratase (2,3-dihydroxy-3-methylbutanoate) (DHAD1), EC 4.2.1.9
   2 3 Dihydroxy isovalerate c → 3 Methyl 2 oxobutanoate c + H2O_c  (cytosol)
   Genes: CLO1313_RS01570_CDS_1

7. Valine transaminase (VALTA), EC 2.6.1.6, 2.6.1.42
   2 Oxoglutarate c + L Valine c ⇌ 3 Methyl 2 oxobutanoate c + L Glutamate c  (cytosol)
   Genes: CLO1313_RS06910_CDS_1

8. Leucine transaminase (LEUTA), EC 2.6.1.6, 2.6.1.42, 2.6.1.67
   4MOP_c + L Glutamate c → 2 Oxoglutarate c + L Leucine c  (cytosol)
   Genes: CLO1313_RS06910_CDS_1

9. Isoleucine transaminase (ILETA), EC 2.6.1.42
   3MOP_c + L Glutamate c ⇌ 2 Oxoglutarate c + L Isoleucine c  (cytosol)
   Genes: CLO1313_RS06910_CDS_1

10. 3-isopropylmalate dehydrogenase (IPMD), EC 1.1.1.85
   3 Isopropylmalate c + NAD_c ⇌ 2 isopropyl 3 oxosuccinate c + H plus c + NADH_c  (cytosol)
   Genes: CLO1313_RS14645_CDS_1

11. 2-Oxo-4-methyl-3-carboxypentanoate decarboxylation (OMCDC), EC 1.1.1.85
   2 isopropyl 3 oxosuccinate c + H plus c → 4MOP_c + CO2_c  (cytosol)
   Genes: CLO1313_RS14645_CDS_1